Cardiolipin Biosynthesis CL(i-12:0/i-17:0/i-17:0/24:0) (PW474433)

Organism: Homo sapiens
Category: Metabolic

Summary:
Cardiolipin (CL) is an important component of the inner mitochondrial membrane where it constitutes about 20% of the total lipid composition. It is essential for the optimal function of numerous enzymes that are involved in mitochondrial energy metabolism (Wikipedia). Cardiolipin biosynthesis occurs mainly in the mitochondria, but there also exists an alternative synthesis route for CDP-diacylglycerol that takes place in the endoplasmic reticulum. This second route may supplement this pathway. All membrane-localized enzymes are coloured dark green in the image. First, dihydroxyacetone phosphate (or glycerone phosphate) from glycolysis is used by the cytosolic enzyme glycerol-3-phosphate dehydrogenase [NAD(+)] to synthesize sn-glycerol 3-phosphate. Second, the mitochondrial outer membrane enzyme glycerol-3-phosphate acyltransferase esterifies an acyl-group to the sn-1 position of sn-glycerol 3-phosphate to form 1-acyl-sn-glycerol 3-phosphate (lysophosphatidic acid or LPA). Third, the enzyme 1-acyl-sn-glycerol-3-phosphate acyltransferase converts LPA into phosphatidic acid (PA or 1,2-diacyl-sn-glycerol 3-phosphate) by esterifying an acyl-group to the sn-2 position of the glycerol backbone. PA is then transferred to the inner mitochondrial membrane to continue cardiolipin synthesis. Fourth, magnesium-dependent phosphatidate cytidylyltransferase catalyzes the conversion of PA into CDP-diacylglycerol. Fifth, CDP-diacylglycerol--glycerol-3-phosphate 3-phosphatidyltransferase synthesizes phosphatidylglycerophosphate (PGP). Sixth, phosphatidylglycerophosphatase and protein-tyrosine phosphatase dephosphorylates PGP to form phosphatidylglycerol (PG). Last, cardiolipin synthase catalyzes the synthesis of cardiolipin by transferring a phosphatidyl group from a second CDP-diacylglycerol to PG. It requires a divalent metal cation cofactor.

Reactions among these elements:
1. Dihydroxyacetone phosphate + NADH => Glycerol 3-phosphate + NAD; catalyst: Glycerol-3-phosphate dehydrogenase [NAD(+)], cytoplasmic (GPD1)
2. Isododecanoyl-CoA + Glycerol 3-phosphate => Coenzyme A + LysoPA(i-12:0/0:0); catalyst: Glycerol-3-phosphate acyltransferase (GPAM)
3. LysoPA(i-12:0/0:0) + Isoheptadecanoyl-CoA => PA(i-12:0/i-17:0) + Coenzyme A; catalyst: 1-Acyl-sn-glycerol-3-phosphate acyltransferase epsilon (AGPAT5)
4. Cytidine triphosphate + PA(i-12:0/i-17:0) => Pyrophosphate + CDP-DG(i-12:0/i-17:0); catalyst: Phosphatidate cytidylyltransferase 2 (CDS2)
5. CDP-DG(i-12:0/i-17:0) + Glycerol 3-phosphate => PGP(i-12:0/i-17:0) + Cytidine monophosphate; catalyst: CDP-diacylglycerol--glycerol-3-phosphate 3-phosphatidyltransferase, mitochondrial (PGS1)

Proteins:
Glycerol-3-phosphate dehydrogenase [NAD(+)], cytoplasmic (GPD1, P21695); 1-Acyl-sn-glycerol-3-phosphate acyltransferase epsilon (AGPAT5, Q9NUQ2); Phosphatidate cytidylyltransferase 2 (CDS2, O95674); CDP-diacylglycerol--glycerol-3-phosphate 3-phosphatidyltransferase, mitochondrial (PGS1, Q32NB8); Phosphatidylglycerophosphatase and protein-tyrosine phosphatase 1 (PTPMT1, Q8WUK0); Cardiolipin synthase (CRLS1, Q9UJA2); Glycerol-3-phosphate acyltransferase

Genes in the diagram:
GPAM

Metabolites:
CDP-DG(i-12:0/i-17:0); Coenzyme A; Cytidine monophosphate; Cytidine triphosphate; Dihydroxyacetone phosphate; Glycerol 3-phosphate; Hydrogen Ion; Isododecanoyl-CoA; Isoheptadecanoyl-CoA; LysoPA(i-12:0/0:0); NAD; NADH; PA(i-12:0/i-17:0); PG(16:0/16:0); PGP(i-12:0/i-17:0); Phosphate; Pyrophosphate; Water

References:
PMID 16678169, PMID 21173190, PMID 22409430, PMID 18238778, PMID 16460752